Cardiolipin Biosynthesis CL(a-13:0/i-20:0/a-13:0/i-19:0)[rac] (SMP0526703)

Organism: Mus musculus
Category: Metabolite Pathway / Metabolic

Description
Cardiolipin (CL) is an important component of the inner mitochondrial membrane where it constitutes about 20% of the total lipid composition. It is essential for the optimal function of numerous enzymes that are involved in mitochondrial energy metabolism (Wikipedia). Cardiolipin biosynthesis occurs mainly in the mitochondria, but there also exists an alternative synthesis route for CDP-diacylglycerol that takes place in the endoplasmic reticulum. This second route may supplement this pathway. All membrane-localized enzymes are coloured dark green in the image. First, dihydroxyacetone phosphate (or glycerone phosphate) from glycolysis is used by the cytosolic enzyme glycerol-3-phosphate dehydrogenase [NAD(+)] to synthesize sn-glycerol 3-phosphate. Second, the mitochondrial outer membrane enzyme glycerol-3-phosphate acyltransferase esterifies an acyl-group to the sn-1 position of sn-glycerol 3-phosphate to form 1-acyl-sn-glycerol 3-phosphate (lysophosphatidic acid or LPA). Third, the enzyme 1-acyl-sn-glycerol-3-phosphate acyltransferase converts LPA into phosphatidic acid (PA or 1,2-diacyl-sn-glycerol 3-phosphate) by esterifying an acyl-group to the sn-2 position of the glycerol backbone. PA is then transferred to the inner mitochondrial membrane to continue cardiolipin synthesis. Fourth, magnesium-dependent phosphatidate cytidylyltransferase catalyzes the conversion of PA into CDP-diacylglycerol. Fifth, CDP-diacylglycerol--glycerol-3-phosphate 3-phosphatidyltransferase synthesizes phosphatidylglycerophosphate (PGP). Sixth, phosphatidylglycerophosphatase and protein-tyrosine phosphatase dephosphorylates PGP to form phosphatidylglycerol (PG). Last, cardiolipin synthase catalyzes the synthesis of cardiolipin by transferring a phosphatidyl group from a second CDP-diacylglycerol to PG. It requires a divalent metal cation cofactor.

Proteins
Glycerol-3-phosphate dehydrogenase [NAD(+)], cytoplasmic (Gpd1, P13707); Glycerol-3-phosphate dehydrogenase [NAD(+)], cytoplasmic (Gpd1, Q5DTS5); 1-Acyl-sn-glycerol-3-phosphate acyltransferase epsilon (Agpat5, Q9D1E8); 1-acyl-sn-glycerol-3-phosphate acyltransferase epsilon (Agpat5, Q8CGN6); Phosphatidate cytidylyltransferase 2 (Cds2, Q99L43); Phosphatidate cytidylyltransferase 2 (Cds2, Q6NSU1); CDP-diacylglycerol--glycerol-3-phosphate 3-phosphatidyltransferase, mitochondrial (Pgs1, Q8BHF7); CDP-diacylglycerol--glycerol-3-phosphate 3-phosphatidyltransferase, mitochondrial (Pgs1, Q8R4R7); Phosphatidylglycerophosphatase and protein-tyrosine phosphatase 1 (Ptpmt1, Q66GT5); Phosphatidylglycerophosphatase and protein-tyrosine phosphatase 1 (Ptpmt1, Q9D622); Glycerol-3-phosphate acyltransferase; Cardiolipin synthase

Genes in the diagram
Gpam, Crls1

Metabolites
Anteisotridecanoyl-CoA; CDP-DG(a-13:0/i-19:0); CDP-DG(a-13:0/i-20:0); Coenzyme A; Cytidine monophosphate; Cytidine triphosphate; Dihydroxyacetone phosphate; Glycerol 3-phosphate; Hydrogen Ion; Isoeicosanoyl-CoA; LysoPA(a-13:0/0:0); NAD; NADH; PA(a-13:0/i-20:0); PG(16:0/16:0); PGP(a-13:0/i-20:0); Phosphate; Pyrophosphate; Water

Reactions among these elements
1. Dihydroxyacetone phosphate + NADH => Glycerol 3-phosphate + NAD; catalysed by Glycerol-3-phosphate dehydrogenase [NAD(+)], cytoplasmic (Gpd1)
2. Anteisotridecanoyl-CoA + Glycerol 3-phosphate => Coenzyme A + LysoPA(a-13:0/0:0); catalysed by Glycerol-3-phosphate acyltransferase
3. LysoPA(a-13:0/0:0) + Isoeicosanoyl-CoA => PA(a-13:0/i-20:0) + Coenzyme A; catalysed by 1-Acyl-sn-glycerol-3-phosphate acyltransferase epsilon
4. Cytidine triphosphate + PA(a-13:0/i-20:0) => Pyrophosphate + CDP-DG(a-13:0/i-20:0); catalysed by Phosphatidate cytidylyltransferase 2
5. CDP-DG(a-13:0/i-20:0) + Glycerol 3-phosphate => PGP(a-13:0/i-20:0) + Cytidine monophosphate; catalysed by CDP-diacylglycerol--glycerol-3-phosphate 3-phosphatidyltransferase, mitochondrial

References
PMID 3027100, PMID 3755721, PMID 3015943, PMID 1721057, PMID 16682971, PMID 16141072